One subsystem of AUG15_reduced_model_CF_ZeLa_P8_Bio144 (LewisLabUCSD/iCHO3K), a genome-scale metabolic model of an organism or community that the file does not name: 876 reactions and 205 genes (part 6 of 6).

738. Y+LAT2 Utilized transport
   ornithine [cytosol] + sodium [extracellular space] + l-threonine [extracellular space] => ornithine [extracellular space] + l-threonine [cytosol] + sodium [cytosol]
   Genes: Slc7a6 and Slc3a2

739. Amino Acid-Polyamine-Organocation (APC) TCDB:2.A.3.8.15
   ornithine [extracellular space] + l-homoserine [cytosol] => ornithine [cytosol] + l-homoserine [extracellular space]
   Genes: (Slc7a6 or Slc7a9) and Slc3a2

740. L-threonine via sodium symport, reversible
   sodium [extracellular space] + l-threonine [extracellular space] <=> l-threonine [cytosol] + sodium [cytosol]
   Genes: Slc6a15

741. Amino Acid-Polyamine-Organocation (APC) TCDB:2.A.3.8.1
   l-threonine [cytosol] + l-serine [extracellular space] <=> l-serine [cytosol] + l-threonine [extracellular space]
   Genes: Slc7a5

742. Amino Acid-Polyamine-Organocation (APC) TCDB:2.A.3.8.1
   l-tryptophan [cytosol] + l-serine [extracellular space] <=> l-serine [cytosol] + l-tryptophan [extracellular space]
   Genes: Slc7a5

743. Amino Acid-Polyamine-Organocation (APC) TCDB:2.A.3.8.1
   l-tyrosine [cytosol] + l-serine [extracellular space] <=> l-serine [cytosol] + l-tyrosine [extracellular space]
   Genes: Slc7a5

744. Amino Acid-Polyamine-Organocation (APC) TCDB:2.A.3.8.1
   l-valine [cytosol] + l-serine [extracellular space] <=> l-serine [cytosol] + l-valine [extracellular space]
   Genes: Slc7a5

745. Y+LAT2 Utilized transport
   l-serine [cytosol] + sodium [extracellular space] + l-tryptophan [extracellular space] => l-tryptophan [cytosol] + sodium [cytosol] + l-serine [extracellular space]
   Genes: Slc7a6 and Slc3a2

746. Y+LAT2 Utilized transport
   l-tryptophan [cytosol] + sodium [extracellular space] + l-serine [extracellular space] => l-serine [cytosol] + sodium [cytosol] + l-tryptophan [extracellular space]
   Genes: Slc7a6 and Slc3a2

747. Y+LAT2 Utilized transport
   l-serine [cytosol] + sodium [extracellular space] + l-tyrosine [extracellular space] => l-tyrosine [cytosol] + sodium [cytosol] + l-serine [extracellular space]
   Genes: Slc7a6 and Slc3a2

748. Y+LAT2 Utilized transport
   l-tyrosine [cytosol] + sodium [extracellular space] + l-serine [extracellular space] => l-serine [cytosol] + sodium [cytosol] + l-tyrosine [extracellular space]
   Genes: Slc7a6 and Slc3a2

749. Y+LAT2 Utilized transport
   l-serine [cytosol] + sodium [extracellular space] + l-proline [extracellular space] => l-proline [cytosol] + sodium [cytosol] + l-serine [extracellular space]
   Genes: Slc7a6 and Slc3a2

750. Amino Acid-Polyamine-Organocation (APC) TCDB:2.A.3.8.1
   l-proline [cytosol] + l-tyrosine [extracellular space] <=> l-tyrosine [cytosol] + l-proline [extracellular space]
   Genes: Slc7a5

751. Amino Acid-Polyamine-Organocation (APC) TCDB:2.A.3.8.1
   l-valine [cytosol] + l-proline [extracellular space] <=> l-proline [cytosol] + l-valine [extracellular space]
   Genes: Slc7a5 and Slc3a2

752. Amino Acid-Polyamine-Organocation (APC) TCDB:2.A.3.8.1
   l-threonine [cytosol] + l-proline [extracellular space] <=> l-proline [cytosol] + l-threonine [extracellular space]
   Genes: Slc7a5 and Slc3a2

753. Y+LAT2 Utilized transport
   l-proline [cytosol] + sodium [extracellular space] + l-serine [extracellular space] => l-serine [cytosol] + sodium [cytosol] + l-proline [extracellular space]
   Genes: Slc7a6 and Slc3a2

754. Y+LAT2 Utilized transport
   l-tryptophan [cytosol] + sodium [extracellular space] + l-proline [extracellular space] => l-proline [cytosol] + sodium [cytosol] + l-tryptophan [extracellular space]
   Genes: Slc7a6 and Slc3a2

755. Y+LAT2 Utilized transport
   l-proline [cytosol] + sodium [extracellular space] + l-tryptophan [extracellular space] => l-tryptophan [cytosol] + sodium [cytosol] + l-proline [extracellular space]
   Genes: Slc7a6 and Slc3a2

756. Y+LAT2 Utilized transport
   l-tyrosine [cytosol] + sodium [extracellular space] + l-proline [extracellular space] => l-proline [cytosol] + sodium [cytosol] + l-tyrosine [extracellular space]
   Genes: Slc7a6 and Slc3a2

757. Y+LAT2 Utilized transport
   l-proline [cytosol] + sodium [extracellular space] + l-tyrosine [extracellular space] => l-tyrosine [cytosol] + sodium [cytosol] + l-proline [extracellular space]
   Genes: Slc7a6 and Slc3a2

758. Y+LAT2 Utilized transport
   l-valine [cytosol] + sodium [extracellular space] + l-proline [extracellular space] => l-proline [cytosol] + sodium [cytosol] + l-valine [extracellular space]
   Genes: Slc7a6 and Slc3a2

759. Y+LAT2 Utilized transport
   l-proline [cytosol] + sodium [extracellular space] + l-valine [extracellular space] => l-valine [cytosol] + sodium [cytosol] + l-proline [extracellular space]
   Genes: Slc7a6 and Slc3a2

760. Y+LAT2 Utilized transport
   l-threonine [cytosol] + sodium [extracellular space] + l-proline [extracellular space] => l-proline [cytosol] + sodium [cytosol] + l-threonine [extracellular space]
   Genes: Slc7a6 and Slc3a2

761. Y+LAT2 Utilized transport
   l-proline [cytosol] + sodium [extracellular space] + l-threonine [extracellular space] => l-threonine [cytosol] + sodium [cytosol] + l-proline [extracellular space]
   Genes: Slc7a6 and Slc3a2

762. Amino Acid-Polyamine-Organocation (APC) TCDB:2.A.3.8.1
   l-threonine [cytosol] + l-tryptophan [extracellular space] <=> l-tryptophan [cytosol] + l-threonine [extracellular space]
   Genes: Slc7a5

763. L-threonine via sodium symport
   sodium [extracellular space] + l-threonine [extracellular space] => l-threonine [cytosol] + sodium [cytosol]
   Genes: Slc38a1 or Slc38a2 or Slc38a4

764. Amino Acid-Polyamine-Organocation (APC) TCDB:2.A.3.8.1
   l-threonine [cytosol] + l-tyrosine [extracellular space] <=> l-tyrosine [cytosol] + l-threonine [extracellular space]
   Genes: Slc7a5

765. Amino Acid-Polyamine-Organocation (APC) TCDB:2.A.3.8.1
   l-threonine [cytosol] + l-valine [extracellular space] <=> l-valine [cytosol] + l-threonine [extracellular space]
   Genes: Slc7a5 and Slc3a2

766. Y+LAT2 Utilized transport
   l-tryptophan [cytosol] + sodium [extracellular space] + l-threonine [extracellular space] => l-threonine [cytosol] + sodium [cytosol] + l-tryptophan [extracellular space]
   Genes: Slc7a6 and Slc3a2

767. Y+LAT2 Utilized transport
   l-threonine [cytosol] + sodium [extracellular space] + l-tryptophan [extracellular space] => l-tryptophan [cytosol] + sodium [cytosol] + l-threonine [extracellular space]
   Genes: Slc7a6 and Slc3a2

768. Y+LAT2 Utilized transport
   l-tyrosine [cytosol] + sodium [extracellular space] + l-threonine [extracellular space] => l-threonine [cytosol] + sodium [cytosol] + l-tyrosine [extracellular space]
   Genes: Slc7a6 and Slc3a2

769. Y+LAT2 Utilized transport
   l-threonine [cytosol] + sodium [extracellular space] + l-phenylalanine [extracellular space] => l-phenylalanine [cytosol] + sodium [cytosol] + l-threonine [extracellular space]
   Genes: Slc7a6 and Slc3a2

770. Y+LAT2 Utilized transport
   l-valine [cytosol] + sodium [extracellular space] + l-threonine [extracellular space] => l-threonine [cytosol] + sodium [cytosol] + l-valine [extracellular space]
   Genes: Slc7a6 and Slc3a2

771. Y+LAT2 Utilized transport
   l-threonine [cytosol] + sodium [extracellular space] + l-tyrosine [extracellular space] => l-tyrosine [cytosol] + sodium [cytosol] + l-threonine [extracellular space]
   Genes: Slc7a6 and Slc3a2

772. Amino Acid-Polyamine-Organocation (APC) TCDB:2.A.3.8.1
   l-tyrosine [cytosol] + l-tryptophan [extracellular space] <=> l-tryptophan [cytosol] + l-tyrosine [extracellular space]
   Genes: Slc7a5

773. Amino Acid-Polyamine-Organocation (APC) TCDB:2.A.3.8.1
   l-valine [cytosol] + l-tryptophan [extracellular space] <=> l-tryptophan [cytosol] + l-valine [extracellular space]
   Genes: Slc7a5

774. Y+LAT2 Utilized transport
   l-tryptophan [cytosol] + sodium [extracellular space] + l-tyrosine [extracellular space] => l-tyrosine [cytosol] + sodium [cytosol] + l-tryptophan [extracellular space]
   Genes: Slc7a6 and Slc3a2

775. Y+LAT2 Utilized transport
   l-tyrosine [cytosol] + sodium [extracellular space] + l-tryptophan [extracellular space] => l-tryptophan [cytosol] + sodium [cytosol] + l-tyrosine [extracellular space]
   Genes: Slc7a6 and Slc3a2

776. Y+LAT2 Utilized transport
   l-tryptophan [cytosol] + sodium [extracellular space] + l-valine [extracellular space] => l-valine [cytosol] + sodium [cytosol] + l-tryptophan [extracellular space]
   Genes: Slc7a6 and Slc3a2

777. Y+LAT2 Utilized transport
   l-valine [cytosol] + sodium [extracellular space] + l-tryptophan [extracellular space] => l-tryptophan [cytosol] + sodium [cytosol] + l-valine [extracellular space]
   Genes: Slc7a6 and Slc3a2

778. L-valine transport in via sodium symport
   sodium [extracellular space] + l-valine [extracellular space] <=> l-valine [cytosol] + sodium [cytosol]
   Genes: Slc6a15 or Slc6a17 or Slc6a18 or Slc6a19

779. Amino Acid-Polyamine-Organocation (APC) TCDB:2.A.3.8.1
   l-valine [cytosol] + l-tyrosine [extracellular space] <=> l-tyrosine [cytosol] + l-valine [extracellular space]
   Genes: Slc7a5

780. Y+LAT2 Utilized transport
   l-tyrosine [cytosol] + sodium [extracellular space] + l-valine [extracellular space] => l-valine [cytosol] + sodium [cytosol] + l-tyrosine [extracellular space]
   Genes: Slc7a6 and Slc3a2

781. Y+LAT2 Utilized transport
   l-valine [cytosol] + sodium [extracellular space] + l-tyrosine [extracellular space] => l-tyrosine [cytosol] + sodium [cytosol] + l-valine [extracellular space]
   Genes: Slc7a6 and Slc3a2

782. Y+LAT2 Utilized transport
   l-serine [cytosol] + sodium [extracellular space] + l-valine [extracellular space] => l-valine [cytosol] + sodium [cytosol] + l-serine [extracellular space]
   Genes: Slc7a6 and Slc3a2

783. Y+LAT2 Utilized transport
   l-valine [cytosol] + sodium [extracellular space] + l-serine [extracellular space] => l-serine [cytosol] + sodium [cytosol] + l-valine [extracellular space]
   Genes: Slc7a6 and Slc3a2

784. Y+LAT2 Utilized transport
   l-threonine [cytosol] + sodium [extracellular space] + l-valine [extracellular space] => l-valine [cytosol] + sodium [cytosol] + l-threonine [extracellular space]
   Genes: Slc7a6 and Slc3a2

785. Amino Acid-Polyamine-Organocation (APC) TCDB:2.A.3.8.15
   l-valine [cytosol] + l-lysinium(1+) [extracellular space] => l-lysinium(1+) [cytosol] + l-valine [extracellular space]
   Genes: (Slc7a6 or Slc7a9) and Slc3a2

786. Amino Acid-Polyamine-Organocation (APC) TCDB:2.A.3.8.15
   l-valine [cytosol] + l-argininium(1+) [extracellular space] => l-argininium(1+) [cytosol] + l-valine [extracellular space]
   Genes: (Slc7a6 or Slc7a9) and Slc3a2

787. Amino Acid-Polyamine-Organocation (APC) TCDB:2.A.3.8.15
   l-threonine [cytosol] + l-lysinium(1+) [extracellular space] => l-lysinium(1+) [cytosol] + l-threonine [extracellular space]
   Genes: (Slc7a6 or Slc7a9) and Slc3a2

788. Amino Acid-Polyamine-Organocation (APC) TCDB:2.A.3.8.15
   l-threonine [cytosol] + l-argininium(1+) [extracellular space] => l-argininium(1+) [cytosol] + l-threonine [extracellular space]
   Genes: (Slc7a6 or Slc7a9) and Slc3a2

789. calcium (Ca+2) transport out via proton antiport (periplasm)
   H+ [extracellular space] + calcium [cytosol] => H+ [cytosol] + calcium [extracellular space]
   Genes: Letm1

790. Na+/Ca2+-NH4+ exchange
   ammonium [extracellular space] + 4 sodium [cytosol] + calcium [extracellular space] <=> ammonium [cytosol] + 4 sodium [extracellular space] + calcium [cytosol]
   Genes: Slc24a1 or Slc24a2 or Slc24a3 or Slc24a4 or Slc24a5

791. Ca ATPase
   atp c10h12n5o13p3 [cytosol] + h2o [cytosol] + 2 calcium [cytosol] => phosphate [cytosol] + H+ [extracellular space] + adp c10h12n5o10p2 [cytosol] + 2 calcium [extracellular space]
   Genes: Atp2b2 or Atp2b4 or Atp2b1 or Atp2b3

792. Coprostanol ABC bile acid transporter
   atp c10h12n5o13p3 [cytosol] + h2o [cytosol] + coprostanol [cytosol] => H+ [cytosol] + phosphate [cytosol] + adp c10h12n5o10p2 [cytosol] + coprostanol [extracellular space]
   Genes: Abcc3 or Abcb11 or Abcc2 or Abcc4

793. Coprostanol transport via sodium cotransport
   2 sodium [extracellular space] + coprostanol [extracellular space] => 2 sodium [cytosol] + coprostanol [cytosol]
   Genes: Slc10a1 or Slc10a2

794. Creatine transport (sodium symport) (2:1)
   2 sodium [extracellular space] + creatine cytosol [extracellular space] <=> creatine cytosol [cytosol] + 2 sodium [cytosol]
   Genes: Slc6a8

795. Neurotransmitter:Sodium Symporter (NSS) TCDB:2.A.22.3.4
   creatine cytosol [cytosol] <=> creatine cytosol [extracellular space]
   Genes: Slc6a8

796. Copper transport (uniport)
   copper [extracellular space] => copper [cytosol]
   Genes: Slc31a2 or Slc31a1

797. Copper ATPase, golgi
   atp c10h12n5o13p3 [cytosol] + h2o [cytosol] + copper [cytosol] => phosphate [cytosol] + H+ [extracellular space] + adp c10h12n5o10p2 [cytosol] + copper [extracellular space]
   Genes: Atp7a or Atp7b

798. L-cystine/L-glutamate exchanger
   l-glutamate(1-) [cytosol] + l-cystine [extracellular space] <=> l-cystine [cytosol] + l-glutamate(1-) [extracellular space]
   Genes: Slc7a11 and Slc3a2

799. Glutamate extracellular major facillitator
   l-glutamate(1-) [extracellular space] + sodium [extracellular space] => l-glutamate(1-) [cytosol] + sodium [cytosol]
   Genes: Slc38a6

800. L-glutamate secretion via secretory vesicle (ATP driven), EC 3.6.3.21
   atp c10h12n5o13p3 [cytosol] + h2o [cytosol] + l-glutamate(1-) [cytosol] => H+ [cytosol] + phosphate [cytosol] + adp c10h12n5o10p2 [cytosol] + l-glutamate(1-) [extracellular space]

801. Dopa Transport by Ent4
   H+ [extracellular space] + dopaminium(1+) [extracellular space] <=> H+ [cytosol] + dopaminium(1+) [cytosol]
   Genes: Slc29a3 or Slc29a4

802. Dopamine secretion via secretory vesicle (ATP driven)
   2 atp c10h12n5o13p3 [cytosol] + 2 h2o [cytosol] + 3 dopaminium(1+) [cytosol] => 2 H+ [cytosol] + 2 phosphate [cytosol] + 2 adp c10h12n5o10p2 [cytosol] + 3 dopaminium(1+) [extracellular space]
   Genes: Slc18a1 or Slc18a2

803. fatty acid transport via diffusion
   eicosatetranoic acid [extracellular space] <=> eicosatetranoic acid [cytosol]
   Genes: Slc27a1 or Slc27a2 or Slc27a3 or Slc27a4 or Slc27a5 or Slc27a6

804. HMR 0359
   atp c10h12n5o13p3 [cytosol] + h2o [cytosol] + eicosatetranoic acid [cytosol] => H+ [cytosol] + phosphate [cytosol] + adp c10h12n5o10p2 [cytosol] + eicosatetranoic acid [extracellular space]
   Genes: Abca1

805. fatty acid transport via diffusion
   elaidic acid [extracellular space] <=> elaidic acid [cytosol]
   Genes: Slc27a1 or Slc27a2 or Slc27a3 or Slc27a4 or Slc27a5 or Slc27a6

806. ATP-binding Cassette (ABC) TCDB:3.A.1.211.1
   atp c10h12n5o13p3 [cytosol] + h2o [cytosol] + elaidic acid [cytosol] => H+ [cytosol] + phosphate [cytosol] + adp c10h12n5o10p2 [cytosol] + elaidic acid [extracellular space]
   Genes: Abca1

807. fatty acid electroneutral transport
   sodium [cytosol] + nervonic acid [cytosol] <=> sodium [extracellular space] + nervonic acid [extracellular space]
   Genes: Slc27a3 or Slc27a4 or Slc27a1 or Slc27a2 or Slc27a5 or Slc27a6

808. Transport of 15-Tetracosenoate, Diffusion
   atp c10h12n5o13p3 [cytosol] + h2o [cytosol] + nervonic acid [extracellular space] => H+ [cytosol] + phosphate [cytosol] + adp c10h12n5o10p2 [cytosol] + nervonic acid [cytosol]
   Genes: Slc27a1 or Slc27a2 or Slc27a3 or Slc27a4 or Slc27a5 or Slc27a6

809. Transport of Bile Acid, Sulfochenodeoxycholate, Active Transport
   atp c10h12n5o13p3 [cytosol] + h2o [cytosol] + sulfochenodeoxycholate [cytosol] => H+ [cytosol] + phosphate [cytosol] + adp c10h12n5o10p2 [cytosol] + sulfochenodeoxycholate [extracellular space]
   Genes: Abcc3 or Abcc4 or Abcc2 or Abcg2

810. Glycoside-Pentoside-Hexuronide (GPH):Cation Symporter TCDB:2.A.28.1.1
   2 sodium [extracellular space] + sulfochenodeoxycholate [extracellular space] => 2 sodium [cytosol] + sulfochenodeoxycholate [cytosol]
   Genes: Slc10a1

811. HMR 0191
   tridecanoic acid [extracellular space] <=> tridecanoic acid [cytosol]
   Genes: Slc27a6 or Fabp3 or Slc27a1 or Cd36 or Slc27a3 or LOC100754451 or Fabp1 or Fabp7 or Fabp5 or Slc27a4 or Fabp6 or Fabp4 or Fabp12 or Fabp9

812. HMR 0194
   atp c10h12n5o13p3 [cytosol] + h2o [cytosol] + tridecanoic acid [cytosol] => H+ [cytosol] + phosphate [cytosol] + adp c10h12n5o10p2 [cytosol] + tridecanoic acid [extracellular space]
   Genes: Abca1

813. HMR 0203
   7z-tetradecenoic acid [extracellular space] <=> 7z-tetradecenoic acid [cytosol]
   Genes: Slc27a6 or Fabp3 or Slc27a1 or Cd36 or Slc27a3 or LOC100754451 or Fabp1 or Fabp7 or Fabp5 or Slc27a4 or Fabp6 or Fabp4 or Fabp12 or Fabp9

814. HMR 0207
   atp c10h12n5o13p3 [cytosol] + h2o [cytosol] + 7z-tetradecenoic acid [cytosol] => H+ [cytosol] + phosphate [cytosol] + adp c10h12n5o10p2 [cytosol] + 7z-tetradecenoic acid [extracellular space]
   Genes: Abca1

815. HMR 0208
   5z-tetradecenoic acid [extracellular space] <=> 5z-tetradecenoic acid [cytosol]
   Genes: Slc27a6 or Fabp3 or Slc27a1 or Cd36 or Slc27a3 or LOC100754451 or Fabp1 or Fabp7 or Fabp5 or Slc27a4 or Fabp6 or Fabp4 or Fabp12 or Fabp9

816. HMR 0211
   atp c10h12n5o13p3 [cytosol] + h2o [cytosol] + 5z-tetradecenoic acid [cytosol] => H+ [cytosol] + phosphate [cytosol] + adp c10h12n5o10p2 [cytosol] + 5z-tetradecenoic acid [extracellular space]
   Genes: Abca1

817. HMR 0232
   7z-hexadecenoic acid [extracellular space] <=> 7z-hexadecenoic acid [cytosol]
   Genes: Slc27a6 or Fabp3 or Slc27a1 or Cd36 or Slc27a3 or LOC100754451 or Fabp1 or Fabp7 or Fabp5 or Slc27a4 or Fabp6 or Fabp4 or Fabp12 or Fabp9

818. HMR 0235
   atp c10h12n5o13p3 [cytosol] + h2o [cytosol] + 7z-hexadecenoic acid [cytosol] => H+ [cytosol] + phosphate [cytosol] + adp c10h12n5o10p2 [cytosol] + 7z-hexadecenoic acid [extracellular space]
   Genes: Abca1

819. HMR 0240
   10z-heptadecenoic acid [extracellular space] <=> 10z-heptadecenoic acid [cytosol]
   Genes: Slc27a6 or Fabp3 or Slc27a1 or Cd36 or Slc27a3 or LOC100754451 or Fabp1 or Fabp7 or Fabp5 or Slc27a4 or Fabp6 or Fabp4 or Fabp12 or Fabp9

820. HMR 0243
   atp c10h12n5o13p3 [cytosol] + h2o [cytosol] + 10z-heptadecenoic acid [cytosol] => H+ [cytosol] + phosphate [cytosol] + adp c10h12n5o10p2 [cytosol] + 10z-heptadecenoic acid [extracellular space]
   Genes: Abca1

821. HMR 0244
   9z-heptadecenoic acid [extracellular space] <=> 9z-heptadecenoic acid [cytosol]
   Genes: Slc27a6 or Fabp3 or Slc27a1 or Cd36 or Slc27a3 or LOC100754451 or Fabp1 or Fabp7 or Fabp5 or Slc27a4 or Fabp6 or Fabp4 or Fabp12 or Fabp9

822. HMR 0247
   atp c10h12n5o13p3 [cytosol] + h2o [cytosol] + 9z-heptadecenoic acid [cytosol] => H+ [cytosol] + phosphate [cytosol] + adp c10h12n5o10p2 [cytosol] + 9z-heptadecenoic acid [extracellular space]
   Genes: Abca1

823. HMR 0254
   13z-octadecenoic acid [extracellular space] <=> 13z-octadecenoic acid [cytosol]
   Genes: Slc27a6 or Fabp3 or Slc27a1 or Cd36 or Slc27a3 or LOC100754451 or Fabp1 or Fabp7 or Fabp5 or Slc27a4 or Fabp6 or Fabp4 or Fabp12 or Fabp9

824. HMR 0257
   atp c10h12n5o13p3 [cytosol] + h2o [cytosol] + 13z-octadecenoic acid [cytosol] => H+ [cytosol] + phosphate [cytosol] + adp c10h12n5o10p2 [cytosol] + 13z-octadecenoic acid [extracellular space]
   Genes: Abca1

825. HMR 0270
   7z-octadecenoic acid [extracellular space] <=> 7z-octadecenoic acid [cytosol]
   Genes: Slc27a6 or Fabp3 or Slc27a1 or Cd36 or Slc27a3 or LOC100754451 or Fabp1 or Fabp7 or Fabp5 or Slc27a4 or Fabp6 or Fabp4 or Fabp12 or Fabp9

826. HMR 0273
   atp c10h12n5o13p3 [cytosol] + h2o [cytosol] + 7z-octadecenoic acid [cytosol] => H+ [cytosol] + phosphate [cytosol] + adp c10h12n5o10p2 [cytosol] + 7z-octadecenoic acid [extracellular space]
   Genes: Abca1

827. HMR 0278
   nonadecanoic acid [extracellular space] <=> nonadecanoic acid [cytosol]
   Genes: Slc27a6 or Fabp3 or Slc27a1 or Cd36 or Slc27a3 or LOC100754451 or Fabp1 or Fabp7 or Fabp5 or Slc27a4 or Fabp6 or Fabp4 or Fabp12 or Fabp9

828. HMR 0281
   atp c10h12n5o13p3 [cytosol] + h2o [cytosol] + nonadecanoic acid [cytosol] => H+ [cytosol] + phosphate [cytosol] + adp c10h12n5o10p2 [cytosol] + nonadecanoic acid [extracellular space]
   Genes: Abca1

829. HMR 0288
   13z-eicosenoic acid [extracellular space] <=> 13z-eicosenoic acid [cytosol]
   Genes: Slc27a6 or Fabp3 or Slc27a1 or Cd36 or Slc27a3 or LOC100754451 or Fabp1 or Fabp7 or Fabp5 or Slc27a4 or Fabp6 or Fabp4 or Fabp12 or Fabp9

830. HMR 0291
   atp c10h12n5o13p3 [cytosol] + h2o [cytosol] + 13z-eicosenoic acid [cytosol] => H+ [cytosol] + phosphate [cytosol] + adp c10h12n5o10p2 [cytosol] + 13z-eicosenoic acid [extracellular space]
   Genes: Abca1

831. HMR 0296
   9z-eicosenoic acid [extracellular space] <=> 9z-eicosenoic acid [cytosol]
   Genes: Slc27a6 or Fabp3 or Slc27a1 or Cd36 or Slc27a3 or LOC100754451 or Fabp1 or Fabp7 or Fabp5 or Slc27a4 or Fabp6 or Fabp4 or Fabp12 or Fabp9

832. HMR 0299
   atp c10h12n5o13p3 [cytosol] + h2o [cytosol] + 9z-eicosenoic acid [cytosol] => H+ [cytosol] + phosphate [cytosol] + adp c10h12n5o10p2 [cytosol] + 9z-eicosenoic acid [extracellular space]
   Genes: Abca1

833. HMR 0300
   8z,11z-eicosadienoic acid [extracellular space] <=> 8z,11z-eicosadienoic acid [cytosol]
   Genes: Slc27a6 or Fabp3 or Slc27a1 or Cd36 or Slc27a3 or LOC100754451 or Fabp1 or Fabp7 or Fabp5 or Slc27a4 or Fabp6 or Fabp4 or Fabp12 or Fabp9

834. HMR 0303
   atp c10h12n5o13p3 [cytosol] + h2o [cytosol] + 8z,11z-eicosadienoic acid [cytosol] => H+ [cytosol] + phosphate [cytosol] + adp c10h12n5o10p2 [cytosol] + 8z,11z-eicosadienoic acid [extracellular space]
   Genes: Abca1

835. HMR 0304
   5z,8z,11z-eicosatrienoic acid [extracellular space] <=> 5z,8z,11z-eicosatrienoic acid [cytosol]
   Genes: Slc27a6 or Fabp3 or Slc27a1 or Cd36 or Slc27a3 or LOC100754451 or Fabp1 or Fabp7 or Fabp5 or Slc27a4 or Fabp6 or Fabp4 or Fabp12 or Fabp9

836. HMR 0307
   atp c10h12n5o13p3 [cytosol] + h2o [cytosol] + 5z,8z,11z-eicosatrienoic acid [cytosol] => H+ [cytosol] + phosphate [cytosol] + adp c10h12n5o10p2 [cytosol] + 5z,8z,11z-eicosatrienoic acid [extracellular space]
   Genes: Abca1

837. HMR 0308
   heneicosanoic acid [extracellular space] <=> heneicosanoic acid [cytosol]
   Genes: Slc27a6 or Fabp3 or Slc27a1 or Cd36 or Slc27a3 or LOC100754451 or Fabp1 or Fabp7 or Fabp5 or Slc27a4 or Fabp6 or Fabp4 or Fabp12 or Fabp9

838. HMR 0311
   atp c10h12n5o13p3 [cytosol] + h2o [cytosol] + heneicosanoic acid [cytosol] => H+ [cytosol] + phosphate [cytosol] + adp c10h12n5o10p2 [cytosol] + heneicosanoic acid [extracellular space]
   Genes: Abca1

839. HMR 0322
   11z-docosenoic acid [extracellular space] <=> 11z-docosenoic acid [cytosol]
   Genes: Slc27a6 or Fabp3 or Slc27a1 or Cd36 or Slc27a3 or LOC100754451 or Fabp1 or Fabp7 or Fabp5 or Slc27a4 or Fabp6 or Fabp4 or Fabp12 or Fabp9

840. HMR 0325
   atp c10h12n5o13p3 [cytosol] + h2o [cytosol] + 11z-docosenoic acid [cytosol] => H+ [cytosol] + phosphate [cytosol] + adp c10h12n5o10p2 [cytosol] + 11z-docosenoic acid [extracellular space]
   Genes: Abca1

841. HMR 0326
   tricosanoic acid [extracellular space] <=> tricosanoic acid [cytosol]
   Genes: Slc27a6 or Fabp3 or Slc27a1 or Cd36 or Slc27a3 or LOC100754451 or Fabp1 or Fabp7 or Fabp5 or Slc27a4 or Fabp6 or Fabp4 or Fabp12 or Fabp9

842. HMR 0329
   atp c10h12n5o13p3 [cytosol] + h2o [cytosol] + tricosanoic acid [cytosol] => H+ [cytosol] + phosphate [cytosol] + adp c10h12n5o10p2 [cytosol] + tricosanoic acid [extracellular space]
   Genes: Abca1

843. HMR 0344
   17z-hexacosenoic acid [extracellular space] <=> 17z-hexacosenoic acid [cytosol]
   Genes: Slc27a6 or Fabp3 or Slc27a1 or Cd36 or Slc27a3 or LOC100754451 or Fabp1 or Fabp7 or Fabp5 or Slc27a4 or Fabp6 or Fabp4 or Fabp12 or Fabp9

844. HMR 0347
   atp c10h12n5o13p3 [cytosol] + h2o [cytosol] + 17z-hexacosenoic acid [cytosol] => H+ [cytosol] + phosphate [cytosol] + adp c10h12n5o10p2 [cytosol] + 17z-hexacosenoic acid [extracellular space]
   Genes: Abca1

845. HMR 0380
   11z,14z,17z-eicosatrienoic acid [extracellular space] <=> 11z,14z,17z-eicosatrienoic acid [cytosol]
   Genes: Slc27a6 or Fabp3 or Slc27a1 or Cd36 or Slc27a3 or LOC100754451 or Fabp1 or Fabp7 or Fabp5 or Slc27a4 or Fabp6 or Fabp4 or Fabp12 or Fabp9

846. HMR 0383
   atp c10h12n5o13p3 [cytosol] + h2o [cytosol] + 11z,14z,17z-eicosatrienoic acid [cytosol] => H+ [cytosol] + phosphate [cytosol] + adp c10h12n5o10p2 [cytosol] + 11z,14z,17z-eicosatrienoic acid [extracellular space]
   Genes: Abca1

847. HMR 0384
   13z,16z,19z-docosatrienoic acid [extracellular space] <=> 13z,16z,19z-docosatrienoic acid [cytosol]
   Genes: Slc27a6 or Fabp3 or Slc27a1 or Cd36 or Slc27a3 or LOC100754451 or Fabp1 or Fabp7 or Fabp5 or Slc27a4 or Fabp6 or Fabp4 or Fabp12 or Fabp9

848. HMR 0387
   atp c10h12n5o13p3 [cytosol] + h2o [cytosol] + 13z,16z,19z-docosatrienoic acid [cytosol] => H+ [cytosol] + phosphate [cytosol] + adp c10h12n5o10p2 [cytosol] + 13z,16z,19z-docosatrienoic acid [extracellular space]
   Genes: Abca1

849. HMR 0388
   10z,13z,16z,19z-docosatetraenoic acid [extracellular space] <=> 10z,13z,16z,19z-docosatetraenoic acid [cytosol]
   Genes: Slc27a6 or Fabp3 or Slc27a1 or Cd36 or Slc27a3 or LOC100754451 or Fabp1 or Fabp7 or Fabp5 or Slc27a4 or Fabp6 or Fabp4 or Fabp12 or Fabp9

850. HMR 0391
   atp c10h12n5o13p3 [cytosol] + h2o [cytosol] + 10z,13z,16z,19z-docosatetraenoic acid [cytosol] => H+ [cytosol] + phosphate [cytosol] + adp c10h12n5o10p2 [cytosol] + 10z,13z,16z,19z-docosatetraenoic acid [extracellular space]
   Genes: Abca1

851. HMR 0392
   12z,15z,18z,21z-tetracosatetraenoic acid [extracellular space] <=> 12z,15z,18z,21z-tetracosatetraenoic acid [cytosol]
   Genes: Slc27a6 or Fabp3 or Slc27a1 or Cd36 or Slc27a3 or LOC100754451 or Fabp1 or Fabp7 or Fabp5 or Slc27a4 or Fabp6 or Fabp4 or Fabp12 or Fabp9

852. HMR 0395
   atp c10h12n5o13p3 [cytosol] + h2o [cytosol] + 12z,15z,18z,21z-tetracosatetraenoic acid [cytosol] => H+ [cytosol] + phosphate [cytosol] + adp c10h12n5o10p2 [cytosol] + 12z,15z,18z,21z-tetracosatetraenoic acid [extracellular space]
   Genes: Abca1

853. HMR 0428
   11z,14z-eicosadienoic acid [extracellular space] <=> 11z,14z-eicosadienoic acid [cytosol]
   Genes: Slc27a6 or Fabp3 or Slc27a1 or Cd36 or Slc27a3 or LOC100754451 or Fabp1 or Fabp7 or Fabp5 or Slc27a4 or Fabp6 or Fabp4 or Fabp12 or Fabp9

854. HMR 0431
   atp c10h12n5o13p3 [cytosol] + h2o [cytosol] + 11z,14z-eicosadienoic acid [cytosol] => H+ [cytosol] + phosphate [cytosol] + adp c10h12n5o10p2 [cytosol] + 11z,14z-eicosadienoic acid [extracellular space]
   Genes: Abca1

855. HMR 0432
   13z,16z-docosadienoic acid [extracellular space] <=> 13z,16z-docosadienoic acid [cytosol]
   Genes: Slc27a6 or Fabp3 or Slc27a1 or Cd36 or Slc27a3 or LOC100754451 or Fabp1 or Fabp7 or Fabp5 or Slc27a4 or Fabp6 or Fabp4 or Fabp12 or Fabp9

856. HMR 0435
   atp c10h12n5o13p3 [cytosol] + h2o [cytosol] + 13z,16z-docosadienoic acid [cytosol] => H+ [cytosol] + phosphate [cytosol] + adp c10h12n5o10p2 [cytosol] + 13z,16z-docosadienoic acid [extracellular space]
   Genes: Abca1

857. HMR 0436
   10z,13z,16z-docosatriynoic acid [extracellular space] <=> 10z,13z,16z-docosatriynoic acid [cytosol]
   Genes: Slc27a6 or Fabp3 or Slc27a1 or Cd36 or Slc27a3 or LOC100754451 or Fabp1 or Fabp7 or Fabp5 or Slc27a4 or Fabp6 or Fabp4 or Fabp12 or Fabp9

858. HMR 0439
   atp c10h12n5o13p3 [cytosol] + h2o [cytosol] + 10z,13z,16z-docosatriynoic acid [cytosol] => H+ [cytosol] + phosphate [cytosol] + adp c10h12n5o10p2 [cytosol] + 10z,13z,16z-docosatriynoic acid [extracellular space]
   Genes: Abca1

859. Isochenodeoxycholic acid ABC bile acid transporter
   atp c10h12n5o13p3 [cytosol] + h2o [cytosol] + isochenodeoxycholic acid; 3beta,7alpha-dihydroxy-5beta-cholanic acid [cytosol] => H+ [cytosol] + phosphate [cytosol] + adp c10h12n5o10p2 [cytosol] + isochenodeoxycholic acid; 3beta,7alpha-dihydroxy-5beta-cholanic acid [extracellular space]
   Genes: Abcc3 or Abcb11 or Abcc2 or Abcc4

860. Isochenodeoxycholic acid transport via sodium cotransport
   2 sodium [extracellular space] + isochenodeoxycholic acid; 3beta,7alpha-dihydroxy-5beta-cholanic acid [extracellular space] => 2 sodium [cytosol] + isochenodeoxycholic acid; 3beta,7alpha-dihydroxy-5beta-cholanic acid [cytosol]
   Genes: Slc10a1 or Slc10a2

861. Isocholic acid ABC bile acid transporter
   atp c10h12n5o13p3 [cytosol] + h2o [cytosol] + isochenodeoxycholic acid; 3beta,7alpha,12alpha-trihydroxy-5beta-cholanic acid [cytosol] => H+ [cytosol] + phosphate [cytosol] + adp c10h12n5o10p2 [cytosol] + isochenodeoxycholic acid; 3beta,7alpha,12alpha-trihydroxy-5beta-cholanic acid [extracellular space]
   Genes: Abcc3 or Abcb11 or Abcc2 or Abcc4

862. Isocholic acid transport via sodium cotransport
   2 sodium [extracellular space] + isochenodeoxycholic acid; 3beta,7alpha,12alpha-trihydroxy-5beta-cholanic acid [extracellular space] => 2 sodium [cytosol] + isochenodeoxycholic acid; 3beta,7alpha,12alpha-trihydroxy-5beta-cholanic acid [cytosol]
   Genes: Slc10a1 or Slc10a2

863. Mg influx via ion channel
   magnesium [extracellular space] => magnesium [cytosol]
   Genes: Trpm6 or Trpm7

864. magnesium efflux, sodium dependent
   sodium [extracellular space] + magnesium [cytosol] => sodium [cytosol] + magnesium [extracellular space]
   Genes: Slc41a1

865. Transport by ABCa11 into Extracellular Space
   atp c10h12n5o13p3 [cytosol] + h2o [cytosol] + 5,10-methylenetetrahydrofolate [cytosol] => H+ [cytosol] + phosphate [cytosol] + adp c10h12n5o10p2 [cytosol] + 5,10-methylenetetrahydrofolate [extracellular space]
   Genes: Abcc1 or Abcc2 or Abcc5 or Abcg2

866. Transport by Folr into Extracellular Space
   5,10-methylenetetrahydrofolate [extracellular space] => 5,10-methylenetetrahydrofolate [cytosol]
   Genes: Folr1

867. Heme Transport by ABCg2
   atp c10h12n5o13p3 [cytosol] + h2o [cytosol] + protoheme c34h30fen4o4 [cytosol] => H+ [cytosol] + phosphate [cytosol] + adp c10h12n5o10p2 [cytosol] + protoheme c34h30fen4o4 [extracellular space]
   Genes: Abcg2

868. heme transport
   protoheme c34h30fen4o4 [extracellular space] <=> protoheme c34h30fen4o4 [cytosol]
   Genes: Slc46a1 or Lrp1 or Slc48a1 or Flvcr1

869. phosphatidylserine flippase
   atp c10h12n5o13p3 [cytosol] + h2o [cytosol] + phosphatidylserine [extracellular space] => H+ [cytosol] + phosphate [cytosol] + adp c10h12n5o10p2 [cytosol] + phosphatidylserine [cytosol]
   Genes: Atp8a1 or Atp10a

870. Phosphatidylserine Transport by ABCa1
   atp c10h12n5o13p3 [cytosol] + h2o [cytosol] + phosphatidylserine [cytosol] => H+ [cytosol] + phosphate [cytosol] + adp c10h12n5o10p2 [cytosol] + phosphatidylserine [extracellular space]
   Genes: Abca1

871. Ursocholic acid ABC bile acid transporter
   atp c10h12n5o13p3 [cytosol] + h2o [cytosol] + ursocholic acid; 3alpha,7beta,12alpha-trihydroxy-5beta-cholan-24-oic acid; 3alpha,7beta,12alpha-trihydroxy-5beta-cholanic acid; 7beta-hydroxyisocholic acid; 7-epicholic acid [cytosol] => H+ [cytosol] + phosphate [cytosol] + adp c10h12n5o10p2 [cytosol] + ursocholic acid; 3alpha,7beta,12alpha-trihydroxy-5beta-cholan-24-oic acid; 3alpha,7beta,12alpha-trihydroxy-5beta-cholanic acid; 7beta-hydroxyisocholic acid; 7-epicholic acid [extracellular space]
   Genes: Abcc3 or Abcb11 or Abcc2 or Abcc4

872. Ursocholic acid transport via sodium cotransport
   2 sodium [extracellular space] + ursocholic acid; 3alpha,7beta,12alpha-trihydroxy-5beta-cholan-24-oic acid; 3alpha,7beta,12alpha-trihydroxy-5beta-cholanic acid; 7beta-hydroxyisocholic acid; 7-epicholic acid [extracellular space] => 2 sodium [cytosol] + ursocholic acid; 3alpha,7beta,12alpha-trihydroxy-5beta-cholan-24-oic acid; 3alpha,7beta,12alpha-trihydroxy-5beta-cholanic acid; 7beta-hydroxyisocholic acid; 7-epicholic acid [cytosol]
   Genes: Slc10a1 or Slc10a2

873. Vitamin D3 release
   calciol; (+)-vitamin d3 [cytosol] <=> calciol; (+)-vitamin d3 [extracellular space]

874. Vitamin D3 uptake
   calciol; (+)-vitamin d3 [extracellular space] => calciol; (+)-vitamin d3 [cytosol]
   Genes: Got2 or Cd36

875. Zinc (Zn2+)-Iron (Fe2+) Permease (ZIP), TCDB:2.A.55.2.3
   H+ [extracellular space] + zinc [extracellular space] => H+ [cytosol] + zinc [cytosol]
   Genes: Slc39a12 or Slc39a4 or Slc30a8 or Slc30a10 or Slc39a13 or Slc39a8 or Slc39a14 or Slc11a1 or Slc39a9 or Slc39a6 or Slc39a5 or Slc39a3 or Slc39a11 or Slc39a10 or Slc39a1 or Slc30a9

876. Zinc extracellular transport
   zinc [cytosol] => zinc [extracellular space]
   Genes: Slc30a4 or Slc30a1

Subsystem: TRANSPORT, EXTRACELLULAR